Pentose phosphate pathway in Clostridioides difficile 050 P50 2011
Subsystem of AGORA2 Clostridioides difficile 050 P50 2011, a genome-scale metabolic model of Clostridioides difficile 050 P50 2011, version 2.01. It holds 17 reactions and 34 genes.

1. Deoxyribokinase, EC 2.7.1.15
   ATP + 2-deoxy-D-ribose => 2-deoxy-D-ribose 5-phosphate(2-) + ADP + H+  (cytosol)
   Genes: HMPREF1123_RS10770 or WP_003425151.1

2. 2-Deoxy-D-ribose-5-phosphate acetaldehyde-lyase, EC 4.1.2.4
   2-deoxy-D-ribose 5-phosphate(2-) <=> Acetaldehyde + Glyceraldehyde 3-phosphate  (cytosol)
   Genes: HMPREF1123_RS10235

3. 2-dehydro-3-deoxy-D-gluconate-6-phosphate, EC 4.1.2.14
   2-Dehydro-3-deoxy-D-gluconate 6-phosphate <=> Glyceraldehyde 3-phosphate + Pyruvate  (cytosol)
   Genes: 997828.4.1954_1.peg

4. Transaldolase, EC 2.2.1.2
   Glyceraldehyde 3-phosphate + Sedoheptulose 7-phosphate <=> D-Erythrose 4-phosphate + D-Fructose 6-phosphate  (cytosol)
   Genes: 997828.4.2363_41.peg or 997828.4.2790_41.peg or 997828.4.64_41.peg

5. Sedoheptulose 1,7-bisphosphate D-glyceraldehyde-3-phosphate-lyase, EC 4.1.2.13
   Sedoheptulose 1,7-bisphosphate <=> Dihydroxyacetone phosphate + D-Erythrose 4-phosphate  (cytosol)
   Genes: HMPREF1123_RS18730 or HMPREF1123_RS18230

6. Transketolase, EC 2.2.1.1
   D-Erythrose 4-phosphate + D-xylulose 5-phosphate(2-) <=> D-Fructose 6-phosphate + Glyceraldehyde 3-phosphate  (cytosol)
   Genes: 997828.4.2370_44.peg or 997828.4.2371_43.peg or 997828.4.2667_43.peg or 997828.4.2668_44.peg

7. D-xylulose-5-phosphate:thiamin diphosphate glycolaldehydetransferase
   H+ + Thiamine diphosphate + D-xylulose 5-phosphate(2-) <=> alpha,beta-Dihydroxyethyl-ThDP + Glyceraldehyde 3-phosphate  (cytosol)
   Genes: WP_003428404.1

8. Transketolase, EC 2.2.1.1
   alpha-D-Ribose 5-phosphate + D-xylulose 5-phosphate(2-) <=> Glyceraldehyde 3-phosphate + Sedoheptulose 7-phosphate  (cytosol)
   Genes: 997828.4.2370_44.peg or 997828.4.2371_43.peg or 997828.4.2667_43.peg or 997828.4.2668_44.peg

9. ATPSedoheptulose 7-phosphate 1-phosphotransferase, EC 2.7.1.11
   ATP + Sedoheptulose 7-phosphate => ADP + H+ + Sedoheptulose 1,7-bisphosphate  (cytosol)
   Genes: HMPREF1123_RS09990 or WP_009891452.1

10. 2-Deoxy-D-Ribose 1-Phosphate 1, 5-Phosphomutase Ec:5.4.2.7
   2-Deoxy-D-ribose 1-phosphate <=> 2-deoxy-D-ribose 5-phosphate(2-)  (cytosol)
   Genes: (WP_003428374.1 or HMPREF1123_RS03055) or HMPREF1123_RS04610

11. Phosphopentomutase, EC 5.4.2.-, 5.4.2.2, 5.4.2.7
   alpha-D-Ribose 1-phosphate <=> alpha-D-Ribose 5-phosphate  (cytosol)
   Genes: (HMPREF1123_RS03055 or WP_003428374.1) or (WP_003431322.1 or WP_003430507.1 or HMPREF1123_RS18695 or HMPREF1123_RS04895) or HMPREF1123_RS04610

12. Phosphoribosylpyrophosphate Synthetase, EC 2.7.6.1
   ATP + alpha-D-Ribose 5-phosphate <=> AMP + H+ + 5-Phospho-alpha-D-ribose 1-diphosphate  (cytosol)
   Genes: KNZ77_RS17690 [WP_003421448.1] or HMPREF1123_RS05595

13. Ribose-5-Phosphate Isomerase, EC 5.3.1.6
   alpha-D-Ribose 5-phosphate <=> D-ribulose 5-phosphate(2-)  (cytosol)
   Genes: 997828.4.2689_40.peg

14. Ribulose 5-Phosphate 3-Epimerase, EC 5.1.3.1
   D-ribulose 5-phosphate(2-) <=> D-xylulose 5-phosphate(2-)  (cytosol)
   Genes: HMPREF1123_RS01910 or HMPREF1123_RS07335 or HMPREF1123_RS18585 or rpe [WP_003431138.1] or WP_003430699.1

15. Ribokinase, EC 2.7.1.15
   ATP + D-ribose => ADP + H+ + alpha-D-Ribose 5-phosphate  (cytosol)
   Genes: WP_003425151.1 or HMPREF1123_RS10770

16. D-Ribulokinase, EC 2.7.1.47
   ATP + D-ribulose => ADP + H+ + D-ribulose 5-phosphate(2-)  (cytosol)
   Genes: WP_003430016.1 or HMPREF1123_RS00215

17. Xylulokinase, EC 2.7.1.17
   ATP + D-xylulose => ADP + H+ + D-xylulose 5-phosphate(2-)  (cytosol)
   Genes: HMPREF1123_RS18340

Genes: HMPREF1123_RS10770, WP_003425151.1, HMPREF1123_RS10235, 997828.4.1954_1.peg, HMPREF1123_RS18730, HMPREF1123_RS18230, HMPREF1123_RS09990, WP_009891452.1, HMPREF1123_RS03055, WP_003428374.1, WP_003431322.1, WP_003430507.1, HMPREF1123_RS18695, HMPREF1123_RS04895, HMPREF1123_RS04610, KNZ77_RS17690, HMPREF1123_RS05595, WP_003430016.1, HMPREF1123_RS00215, HMPREF1123_RS01910, HMPREF1123_RS07335, HMPREF1123_RS18585, rpe, WP_003430699.1, 997828.4.2689_40.peg, 997828.4.2363_41.peg, 997828.4.2790_41.peg, 997828.4.64_41.peg, WP_003428404.1, 997828.4.2370_44.peg, 997828.4.2371_43.peg, 997828.4.2667_43.peg, 997828.4.2668_44.peg, HMPREF1123_RS18340